Cardiolipin Biosynthesis CL(12:0/14:1(9Z)/22:1(9Z)/24:1(9Z)) (SMP0005999, PW006797)

Organism: Saccharomyces cerevisiae
Category: Metabolite Pathway / Metabolic

Summary:
The biosynthesis of cardiolipin (CL) begins in the endoplasmic reticulum. Glycerone phosphate interacts with an NADPH resulting in the release of NADP and glycerol 3-phosphate. Glycerol 3-phosphate reacts with glycerol-3-phosphate O-acyltransferase resulting in the release of 1-acyl-sn-glycerol 3-phosphate (lysophosphatidic acid or LysoPA). The resulting compound reacts with an acyl-CoA via lysophosphatidate acyltransferase, resulting in the release of a phosphatidic acid (PA or 1,2-diacyl-sn-glycerol 3-phosphate). Phosphatidic acid is transported to the mitochondrial outer membrane. Once in, it gets transported into the mitochondrial inner membrane. The phosphatidic acid reacts with cytidine triphosphate through a phosphatidate cytidyltransferase resulting in the release of a CDP-diacylglycerol (CDP-DG). The resulting compound reacts with a glycerol 3-phosphate through a CDP-diacylglycerol-glycerol-3-phosphate 3-phosphatidyltransferase resulting in the release of cytidine monophosphate and phosphatidylglycerophosphate (PGP). PGP reacts with phosphatidylglycerophosphatase GEP4 resulting in the release of phosphatidylglycerol (PG). PG reacts with a CDP-DG through a cardiolipin synthase resulting in the release of CL and cytidine monophosphate. Cardiolipin remodelling begins with the removal of an acyl chain to form 1-monolysocardiolipin (1-MLCL) via the lipase Cld1p. This is followed by the enzyme Taz1p transferring an acyl chain from a phospholipid (e.g. phosphatidylcholine) to reform cardiolipin.

Reactions and transport:
1. Hydrogen Ion + Glycerone phosphate + NADPH => NADP + Glycerol 3-phosphate
2. (2E)-Hexadecenoyl-CoA + Glycerol 3-phosphate => Coenzyme A + 1-palmitoylglycerol 3-phosphate; catalysed by Glycerol-3-phosphate O-acyltransferase (GPT2, SCT1)
3. Palmityl-CoA + 1-palmitoylglycerol 3-phosphate => Coenzyme A + PA(12:0/14:1(9Z)); catalysed by oleoyl-CoA: lysophosphatidate acyltransferase (LOA1, ALE1, TGL4, SLC1, TGL5)
4. Transport: PA(12:0/14:1(9Z)) [Mitochondrial Outer Membrane] => PA(12:0/14:1(9Z)) [Inner Membrane]; transporter: Ups1/Mdm35p heterodimer (UPS1, MDM35)
5. Transport: PA(12:0/14:1(9Z)) [Endoplasmic Reticulum] => PA(12:0/14:1(9Z)) [Mitochondrial Outer Membrane]; transporter: ERMES COMPLEX (MMM1, MDM12, MDM10, MDM34)
6. PA(12:0/14:1(9Z)) + Cytidine triphosphate + Hydrogen Ion => CDP-DG(12:0/14:1(9Z)) + Pyrophosphate; catalysed by Phosphatidate cytidylyltransferase (CDS1, TAM41); EC 2.7.7.41
7. CDP-DG(12:0/14:1(9Z)) + Glycerol 3-phosphate => Cytidine monophosphate + PGP(16:0/16:0) + Hydrogen Ion; catalysed by CDP-diacylglycerol--glycerol-3-phosphate 3-phosphatidyltransferase (PGS1); EC 2.7.8.5
8. Water + PGP(16:0/16:0) => PG(16:0/16:0) + Phosphate; catalysed by Phosphatidylglycerophosphatase GEP4, mitochondrial (GEP4); EC 3.1.3.27
9. CDP-DG(22:1(9Z)/24:1(9Z)) + PG(16:0/16:0) => Cytidine monophosphate + CL(12:0/14:1(9Z)/22:1(9Z)/24:1(9Z)) + Hydrogen Ion; catalysed by Cardiolipin synthase (CMP-forming) (CRD1); EC 2.7.8.41
10. CL(12:0/14:1(9Z)/22:1(9Z)/24:1(9Z)) => CL(12:0/14:1(9Z)/22:1(9Z)/24:1(9Z)) (the change is not specified)
11. CL(12:0/14:1(9Z)/22:1(9Z)/24:1(9Z)) => 1-MLCL(0:0/16:0/16:0/16:0); catalysed by lipase Cldp1 (CENPK1137D_3078)
12. 1-MLCL(0:0/16:0/16:0/16:0) => 2-MLCL(16:0/16:0/16:0/0:0)
13. 2-MLCL(16:0/16:0/16:0/0:0) => 2-MLCL(16:0/16:0/16:0/0:0) (the change is not specified)
14. 2-MLCL(16:0/16:0/16:0/0:0) => CL(12:0/14:1(9Z)/22:1(9Z)/24:1(9Z)); catalysed by transacylase Taz1p (CENPK1137D_1833)

Proteins:
Glycerol-3-phosphate O-acyltransferase 2 (GPT2, P36148); Glycerol-3-phosphate O-acyltransferase 1 (SCT1, P32784); acyl-CoA:lyso-phospholipid acyltransferase (ALE1, Q08548); Probable 1-acyl-sn-glycerol-3-phosphate acyltransferase (SLC1, P33333); Lipase 4 (TGL4, P36165); Lysophosphatidic acid:oleoyl-CoA acyltransferase 1 (LOA1, Q06508); Lipase 5 (TGL5, Q12043); CDP-diacylglycerol--glycerol-3-phosphate 3-phosphatidyltransferase (PGS1, P25578); Phosphatidate cytidylyltransferase, mitochondrial (TAM41, P53230); Phosphatidylglycerophosphatase GEP4, mitochondrial (GEP4, P38812); Protein UPS1, mitochondrial (UPS1, Q05776); Mitochondrial distribution and morphology protein 34 (MDM34, P53083); Phosphatidate cytidylyltransferase (CDS1, P38221); Mitochondrial distribution and morphology protein 35 (MDM35, O60200); Maintenance of mitochondrial morphology protein 1 (MMM1, P41800); Mitochondrial distribution and morphology protein 10 (MDM10, P18409); Mitochondrial distribution and morphology protein 12 (MDM12, Q92328); Cardiolipin synthase (CMP-forming) (CRD1, Q07560); lipase Cldp1 (CENPK1137D_3078, N1P9W4); transacylase Taz1p (CENPK1137D_1833, N1NWI7)

Metabolites:
(2E)-Hexadecenoyl-CoA; 1-MLCL(0:0/16:0/16:0/16:0); 1-palmitoylglycerol 3-phosphate; 2-MLCL(16:0/16:0/16:0/0:0); CDP-DG(12:0/14:1(9Z)); CDP-DG(22:1(9Z)/24:1(9Z)); CL(12:0/14:1(9Z)/22:1(9Z)/24:1(9Z)); Coenzyme A; Cytidine monophosphate; Cytidine triphosphate; Glycerol 3-phosphate; Glycerone phosphate; Hydrogen Ion; NADP; NADPH; PA(12:0/14:1(9Z)); PG(16:0/16:0); PGP(16:0/16:0); Palmityl-CoA; Phosphate; Pyrophosphate; Water

References:
PMID 8196651, PMID 7961476, PMID 15210723, PMID 7476212, PMID 8789261, PMID 9169874, PMID 11544256, PMID 8196765, PMID 24374639, PMID 7608137, PMID 1332308, PMID 8972579, PMID 8203164